A KEGG organism pathway
Organism: Salmonella enterica subsp. enterica serovar Heidelberg SL476 (Prokaryotes > Bacteria > Enterobacteria > Salmonella)
Derived from the reference map by orthology, which does not show that the pathway is active here.

## Reactions
- Propenoyl-CoA <=> 3-Hydroxypropionyl-CoA. 3-Hydroxypropionyl-CoA <=> Propenoyl-CoA + H2O (R03045, EC 4.2.1.17). Catalysed by 3-hydroxyacyl-CoA dehydrogenase / enoyl-CoA hydratase / 3-hydroxybutyryl-CoA epimerase: fadJ (SeHA_C2630); 3-hydroxyacyl-CoA dehydrogenase / enoyl-CoA hydratase / 3-hydroxybutyryl-CoA epimerase / enoyl-CoA isomerase: fadB (SeHA_C4309).
- Oxaloacetate + Propanoyl-CoA <=> 2-Methylcitrate. 2-Methylcitrate + CoA <=> Propanoyl-CoA + Oxaloacetate + H2O (R00931, EC 2.3.3.5). Catalysed by 2-methylcitrate synthase: prpC (SeHA_C0463).
- 2-Methylcitrate => (Z)-But-2-ene-1,2,3-tricarboxylate. 2-Methylcitrate <=> (Z)-But-2-ene-1,2,3-tricarboxylate + H2O (R04424, EC 4.2.1.79). Catalysed by 2-methylcitrate dehydratase: prpD (SeHA_C0464).
- (Z)-But-2-ene-1,2,3-tricarboxylate <=> (2S,3R)-3-Hydroxybutane-1,2,3-tricarboxylate. (2S,3R)-3-Hydroxybutane-1,2,3-tricarboxylate <=> (Z)-But-2-ene-1,2,3-tricarboxylate + H2O (R04425, EC 4.2.1.99). Catalysed by aconitate hydratase 2 / 2-methylisocitrate dehydratase: acnB (SeHA_C0173).
- (2S,3R)-3-Hydroxybutane-1,2,3-tricarboxylate <=> Succinate. (2S,3R)-3-Hydroxybutane-1,2,3-tricarboxylate <=> Pyruvate + Succinate (R00409, EC 4.1.3.30). Catalysed by methylisocitrate lyase: prpB (SeHA_C0462).
- Propanoyl-CoA <=> Propionyladenylate. Propionyladenylate + CoA <=> AMP + Propanoyl-CoA (R00926, EC 6.2.1.1, 6.2.1.17). Catalysed by acetyl-CoA synthetase: acsA (SeHA_C4619); propionyl-CoA synthetase: prpE (SeHA_C0465).
- Propionyladenylate <=> Propanoate. ATP + Propanoate <=> Diphosphate + Propionyladenylate (R01354, EC 6.2.1.1, 6.2.1.17). Catalysed by acetyl-CoA synthetase: acsA; propionyl-CoA synthetase: prpE.
- Propanoyl phosphate <=> Propanoyl-CoA. Propanoyl-CoA + Orthophosphate <=> Propanoyl phosphate + CoA (R00921, EC 2.3.1.222, 2.3.1.8). Catalysed by phosphate acetyltransferase: pta (SeHA_C2579); phosphate propanoyltransferase: SeHA_C2270.
- 2-Oxobutanoate <=> Propanoyl-CoA. 2-Oxobutanoate + CoA <=> Propanoyl-CoA + Formate (R06987, EC 2.3.1.54). Catalysed by formate C-acetyltransferase: pflB2 (SeHA_C1071), pflB (SeHA_C3536).
- Enzyme N6-(dihydrolipoyl)lysine => Enzyme N6-(lipoyl)lysine. Enzyme N6-(dihydrolipoyl)lysine + NAD+ <=> Enzyme N6-(lipoyl)lysine + NADH + H+ (R07618, EC 1.8.1.4). Catalysed by dihydrolipoyl dehydrogenase: lpdA (SeHA_C0168).
- Propanoate <=> Propanoyl phosphate. ATP + Propanoate <=> ADP + Propanoyl phosphate (R01353, EC 2.7.2.1, 2.7.2.15). Catalysed by acetate kinase: ackA (SeHA_C2578); propionate kinase: ackA (SeHA_C3537); propionate kinase: ackA (SeHA_C2280).
- Propenoyl-CoA => Propanoyl-CoA. Propanoyl-CoA + NADP+ <=> Propenoyl-CoA + NADPH + H+ (R00919, EC 1.3.1.-). Catalysed by acrylyl-CoA reductase (NADPH): SeHA_C3674.
- beta-Alanine <=> 3-Oxopropanoate. beta-Alanine + 2-Oxoglutarate <=> 3-Oxopropanoate + L-Glutamate (R00908, EC 2.6.1.19). Catalysed by 4-aminobutyrate aminotransferase / (S)-3-amino-2-methylpropionate transaminase / 5-aminovalerate transaminase: gabT (SeHA_C2972).
- Acetyl-CoA => Malonyl-CoA. ATP + Acetyl-CoA + HCO3- <=> ADP + Orthophosphate + Malonyl-CoA (R00742, EC 6.4.1.2). Catalysed by acetyl-CoA carboxylase, biotin carboxylase subunit: accC (SeHA_C3678); acetyl-CoA carboxylase carboxyl transferase subunit alpha: accA (SeHA_C0270); acetyl-CoA carboxylase carboxyl transferase subunit beta: accD (SeHA_C2608); acetyl-CoA carboxylase biotin carboxyl carrier protein: accB (SeHA_C3677).
- Succinate <=> Succinyl-CoA. ATP + Succinate + CoA <=> ADP + Orthophosphate + Succinyl-CoA (R00405, EC 6.2.1.5). Catalysed by succinyl-CoA synthetase alpha subunit: SeHA_C0862; succinyl-CoA synthetase beta subunit: sucC (SeHA_C0861).
- Glycerone phosphate => Methylglyoxal. Glycerone phosphate <=> Methylglyoxal + Orthophosphate (R01016, EC 4.2.3.3). Catalysed by methylglyoxal synthase: mgsA (SeHA_C1185).
- Methylglyoxal => Hydroxyacetone. Methylglyoxal + NADPH + H+ <=> Hydroxyacetone + NADP+ (R02528, EC 1.1.1.-). Catalysed by NADP-dependent alcohol dehydrogenase: SeHA_C3413.
- Hydroxyacetone => Propane-1,2-diol. Propane-1,2-diol + NAD+ <=> Hydroxyacetone + NADH + H+ (R10717, EC 1.1.1.6). Catalysed by glycerol dehydrogenase: SeHA_C4443, SeHA_C3838.
- Propane-1,2-diol <=> (S)-Lactaldehyde. Propane-1,2-diol + NAD+ <=> (S)-Lactaldehyde + NADH + H+ (R02257, EC 1.1.1.77). Catalysed by lactaldehyde reductase: fucO (SeHA_C3181).
- (S)-Lactaldehyde <=> Methylglyoxal. (S)-Lactaldehyde + NAD+ <=> Methylglyoxal + NADH + H+ (R10715, EC 1.1.1.6). Catalysed by glycerol dehydrogenase: SeHA_C4443, SeHA_C3838.
- Propane-1,2-diol => Propanal. Propane-1,2-diol <=> Propanal + H2O (R02376, EC 4.2.1.28). Catalysed by propanediol dehydratase large subunit: pduC (SeHA_C2263); propanediol dehydratase medium subunit: SeHA_C2264; propanediol dehydratase small subunit: SeHA_C2265.
- Propanal => Propane-1-ol. Propane-1-ol + NAD+ <=> Propanal + NADH + H+ (R02377, EC 1.1.1.202). Catalysed by 1-propanol dehydrogenase: SeHA_C2275.
- Propanal => Propanoyl-CoA. Propanal + NAD+ + CoA <=> Propanoyl-CoA + NADH + H+ (R09097, EC 1.2.1.87). Catalysed by propionaldehyde dehydrogenase: SeHA_C2274.

Name of this pathway: Propanoate metabolism - Salmonella enterica subsp. enterica serovar Heidelberg SL476
KEGG pathway seh00640
Class: Metabolism > Carbohydrate metabolism

## Modules complete in this genome
- Methylcitrate cycle (M00982)
